Transport [c, g] in Saccharomyces cerevisiae S288C
Subsystem of Model Exported from COBRA Toolbox (hongzhonglu/yeast_GEM_multi_omics_analysis), a genome-scale metabolic model of Saccharomyces cerevisiae S288C. It holds 15 reactions and 3 genes.

1. GDP-mannose antiport
   GDP-alpha-D-mannose (s_0743) + GMP (s_0783) -> GDP-alpha-D-mannose (s_0744) + GMP (s_0782)  (cytoplasm)
   Genes: VRG4 [YGL225W]

2. GDP-alpha-D-mannose transport
   GDP-alpha-D-mannose (s_0743) <-> GDP-alpha-D-mannose (s_0744)  (cytoplasm)
   Genes: VRG4 [YGL225W]

3. GDP transport
   GDP (s_0740) <-> GDP (s_0739)  (cytoplasm)

4. H+ diffusion
   H+ (s_0794) <-> H+ (s_0797)  (cytoplasm)

5. water diffusion
   H2O (s_0803) <-> H2O (s_0806)  (cytoplasm)

6. ceramide transport
   ceramide backbone (s_3721) -> ceramide backbone (s_3722)  (cytoplasm)
   Note: pseudo-reaction part of the SLIMEr formalism (PR #112); units in mg/gDWh

7. inositol phosphomannosylinositol phosphoceramide transport
   inositol phosphomannosylinositol phosphoceramide backbone (s_0859) -> inositol phosphomannosylinositol phosphoceramide backbone (s_3723)  (cytoplasm)
   Note: pseudo-reaction part of the SLIMEr formalism (PR #112); units in mg/gDWh

8. inositol-P-ceramide transport
   inositol-P-ceramide backbone (s_0892) -> inositol-P-ceramide backbone (s_3724)  (cytoplasm)
   Note: pseudo-reaction part of the SLIMEr formalism (PR #112); units in mg/gDWh

9. mannosylinositol phosphorylceramide transport
   mannosylinositol phosphorylceramide backbone (s_1114) -> mannosylinositol phosphorylceramide backbone (s_3725)  (cytoplasm)
   Note: pseudo-reaction part of the SLIMEr formalism (PR #112); units in mg/gDWh

10. Calcium-transporting ATPase 2 (EC 3.6.3.8) (Golgi Ca(2+)-ATPase)
   H2O + Ca(2+) + ATP -> H+ + phosphate + Ca(2+) + ADP  (cytoplasm)
   Genes: PMR1 [YGL167C]
   Note: added after new annotation (PR #142)

11. Copper-transporting ATPase (EC 3.6.3.54) (Cu(2+)-ATPase)
   ATP + H2O + Cu2(+) -> ADP + H+ + phosphate + Cu2(+)  (cytoplasm)
   Genes: CCC2 [YDR270W]
   Note: added after new annotation (PR #142)

12. phosphate transport
   phosphate (s_1322) <-> phosphate (s_1325)  (cytoplasm)

13. UDP transport
   UDP (s_1538) <-> UDP (s_1539)  (cytoplasm)
   Note: added after Gapfilling (PR #185); unknown transporter

14. UMP transport
   UMP (s_1545) <-> UMP (s_1546)  (cytoplasm)

15. UDP-N-acetyl-alpha-D-glucosamine transport
   UDP-N-acetyl-alpha-D-glucosamine (s_1544) <-> UDP-N-acetyl-alpha-D-glucosamine (s_4025)  (cytoplasm)

Genes: VRG4, PMR1, CCC2